A KEGG organism pathway
Organism: Coccidioides immitis (Eukaryotes > Fungi > Ascomycetes > Eurotiomycetes) (part 7 of 9)
Genes are placed on KEGG's reference pathway by orthology. The organism may not use every step.

Further reactions:
  Folinic acid <=> 5,10-Methenyltetrahydrofolate. ATP + Folinic acid + H+ <=> ADP + Orthophosphate + 5,10-Methenyltetrahydrofolate (R02301, EC 6.3.3.2). Catalysed by 5-formyltetrahydrofolate cyclo-ligase: CIMG_08167.
  Tetrahydrofolate <=> 10-Formyltetrahydrofolate. L-Methionyl-tRNA + 10-Formyltetrahydrofolate <=> Tetrahydrofolate + N-Formylmethionyl-tRNA (R03940, EC 2.1.2.9). Catalysed by methionyl-tRNA formyltransferase: CIMG_04056.
  Tetrahydrofolate <=> 5,10-Methenyltetrahydrofolate. 5'-Phosphoribosylglycinamide + 5,10-Methenyltetrahydrofolate + H2O <=> 5'-Phosphoribosyl-N-formylglycinamide + Tetrahydrofolate (R04326, EC 2.1.2.2). Catalysed by phosphoribosylglycinamide formyltransferase: CIMG_04790.
  Folate <=> Tetrahydrofolate. Tetrahydrofolate + 2 NADP+ <=> Folate + 2 NADPH + 2 H+ (R00940, EC 1.5.1.3). Catalysed by dihydrofolate reductase: CIMG_00803.
  Dihydrofolate <=> Folate. Dihydrofolate + NADP+ <=> Folate + NADPH + H+ (R02236, EC 1.5.1.3). Catalysed by dihydrofolate reductase: CIMG_00803.
  Thiosulfate <=> Sulfite. Thiosulfate + Cyanide ion <=> Sulfite + Thiocyanate (R01931, EC 2.8.1.1). Catalysed by thiosulfate/3-mercaptopyruvate sulfurtransferase: CIMG_08097.
  Sulfate <=> Adenylyl sulfate. ADP + Sulfate <=> Orthophosphate + Adenylyl sulfate (R00530, EC 2.7.7.5). Catalysed by sulfate adenylyltransferase (ADP) / ATP adenylyltransferase: CIMG_02169.
  Adenylyl sulfate <=> P1,P4-Bis(5'-adenosyl)tetraphosphate. Adenylyl sulfate + ATP <=> Sulfate + P1,P4-Bis(5'-adenosyl)tetraphosphate (R01618, EC 2.7.7.53). Catalysed by sulfate adenylyltransferase (ADP) / ATP adenylyltransferase: CIMG_02169.
  ADP <=> AMP. ADP + H2O <=> AMP + Orthophosphate (R00122, EC 3.6.1.5). Catalysed by Golgi apyrase: CIMG_00679.
  AMP <=> Adenosine. ATP + Adenosine <=> ADP + AMP (R00185, EC 2.7.1.20). Catalysed by adenosine kinase: CIMG_06031.
  Adenosine <=> Adenine. Adenosine + Orthophosphate <=> Adenine + alpha-D-Ribose 1-phosphate (R01561, EC 2.4.2.1). Catalysed by purine-nucleoside phosphorylase: CIMG_02566.
  AMP <=> Adenine. AMP + Diphosphate <=> Adenine + 5-Phospho-alpha-D-ribose 1-diphosphate (R00190, EC 2.4.2.7). Catalysed by adenine phosphoribosyltransferase: CIMG_07744.
  P1,P4-Bis(5'-adenosyl)tetraphosphate <=> ADP. ADP + ATP <=> Orthophosphate + P1,P4-Bis(5'-adenosyl)tetraphosphate (R00126, EC 2.7.7.53). Catalysed by sulfate adenylyltransferase (ADP) / ATP adenylyltransferase: CIMG_02169.
  ATP <=> 3',5'-Cyclic AMP. ATP <=> 3',5'-Cyclic AMP + Diphosphate (R00089, EC 4.6.1.1). Catalysed by adenylate cyclase: CIMG_01098.
  3',5'-Cyclic AMP <=> AMP. 3',5'-Cyclic AMP + H2O <=> AMP (R00191, EC 3.1.4.17). Catalysed by 3',5'-cyclic-nucleotide phosphodiesterase: CIMG_04871.
  dATP <=> dADP. dATP + Pyruvate <=> dADP + Phosphoenolpyruvate (R01138, EC 2.7.1.40). Catalysed by pyruvate kinase: CIMG_08032.
  dADP <=> dAMP. ATP + dAMP <=> ADP + dADP (R01547, EC 2.7.4.3). Catalysed by adenylate kinase: CIMG_02525; adenylate kinase: CIMG_06363.
  dAMP <=> Deoxyadenosine. dAMP + H2O <=> Deoxyadenosine + Orthophosphate (R02088, EC 3.1.3.89). Catalysed by 5'-deoxynucleotidase: CIMG_08139.
  Deoxyadenosine <=> Deoxyinosine. Deoxyadenosine + H2O <=> Deoxyinosine + Ammonia (R02556, EC 3.5.4.4). Catalysed by adenosine deaminase CECR1: CIMG_01662, CIMG_04330.
  Deoxyadenosine <=> Adenine. Deoxyadenosine + Orthophosphate <=> Adenine + 2-Deoxy-D-ribose 1-phosphate (R02557, EC 2.4.2.1). Catalysed by purine-nucleoside phosphorylase: CIMG_02566.
  Sulfite <=> Sulfate. Sulfite + Oxygen + H2O <=> Sulfate + Hydrogen peroxide (R00533, EC 1.8.3.1). Catalysed by sulfite oxidase: CIMG_06427.
  L-Methionine <=> L-Methionine S-oxide. L-Methionine + Thioredoxin disulfide + H2O <=> L-Methionine S-oxide + Thioredoxin (R02025, EC 1.8.4.14). Catalysed by L-methionine (R)-S-oxide reductase: CIMG_00176.
  1-(5'-Phosphoribosyl)-5-amino-4-imidazolecarboxamide <=> 5-Amino-4-imidazolecarboxyamide. 1-(5'-Phosphoribosyl)-5-amino-4-imidazolecarboxamide + Diphosphate <=> 5-Amino-4-imidazolecarboxyamide + 5-Phospho-alpha-D-ribose 1-diphosphate (R04378, EC 2.4.2.7). Catalysed by adenine phosphoribosyltransferase: CIMG_07744.
  Hypoxanthine <=> Deoxyinosine. Deoxyinosine + Orthophosphate <=> Hypoxanthine + 2-Deoxy-D-ribose 1-phosphate (R02748, EC 2.4.2.1). Catalysed by purine-nucleoside phosphorylase: CIMG_02566.
  Dimethylallyl diphosphate <=> tRNA containing 6-isopentenyladenosine. Dimethylallyl diphosphate + tRNA adenine <=> Diphosphate + tRNA containing 6-isopentenyladenosine (R01122, EC 2.5.1.75). Catalysed by tRNA dimethylallyltransferase: CIMG_02623.
  3-Methyl-2-oxobutanoic acid <=> [Dihydrolipoyllysine-residue (2-methylpropanoyl)transferase] S-(2-methylpropanoyl)dihydrolipoyllysine. 3-Methyl-2-oxobutanoic acid + Enzyme N6-(lipoyl)lysine <=> [Dihydrolipoyllysine-residue (2-methylpropanoyl)transferase] S-(2-methylpropanoyl)dihydrolipoyllysine + CO2 (R01701, EC 1.2.4.4). Catalysed by 2-oxoisovalerate dehydrogenase E1 component subunit alpha: CIMG_01357; 2-oxoisovalerate dehydrogenase E1 component subunit beta: CIMG_01166.
  2-Oxobutanoate <=> 2-(alpha-Hydroxypropyl)thiamine diphosphate. 2-Oxobutanoate + Thiamin diphosphate <=> 2-(alpha-Hydroxypropyl)thiamine diphosphate + CO2 (R10996, EC 1.2.4.4). Catalysed by 2-oxoisovalerate dehydrogenase E1 component subunit alpha: CIMG_01357; 2-oxoisovalerate dehydrogenase E1 component subunit beta: CIMG_01166.
  2-(alpha-Hydroxypropyl)thiamine diphosphate <=> Enzyme N6-(S-propyldihydrolipoyl)lysine. 2-(alpha-Hydroxypropyl)thiamine diphosphate + Enzyme N6-(lipoyl)lysine <=> Enzyme N6-(S-propyldihydrolipoyl)lysine + Thiamin diphosphate (R10997, EC 1.2.4.4). Catalysed by 2-oxoisovalerate dehydrogenase E1 component subunit alpha: CIMG_01357; 2-oxoisovalerate dehydrogenase E1 component subunit beta: CIMG_01166.
  (S)-3-Methyl-2-oxopentanoic acid <=> [Dihydrolipoyllysine-residue (2-methylpropanoyl)transferase] S-(2-methylbutanoyl)dihydrolipoyllysine. (S)-3-Methyl-2-oxopentanoic acid + Enzyme N6-(lipoyl)lysine <=> [Dihydrolipoyllysine-residue (2-methylpropanoyl)transferase] S-(2-methylbutanoyl)dihydrolipoyllysine + CO2 (R04225, EC 1.2.4.4). Catalysed by 2-oxoisovalerate dehydrogenase E1 component subunit alpha: CIMG_01357; 2-oxoisovalerate dehydrogenase E1 component subunit beta: CIMG_01166.
  (S)-2-Methylbutanoyl-CoA <=> [Dihydrolipoyllysine-residue (2-methylpropanoyl)transferase] S-(2-methylbutanoyl)dihydrolipoyllysine. (S)-2-Methylbutanoyl-CoA + Enzyme N6-(dihydrolipoyl)lysine <=> CoA + [Dihydrolipoyllysine-residue (2-methylpropanoyl)transferase] S-(2-methylbutanoyl)dihydrolipoyllysine (R03174, EC 2.3.1.168). Catalysed by 2-oxoisovalerate dehydrogenase E2 component (dihydrolipoyl transacylase): CIMG_01632.
  D-Fructose <=> D-Fructose 6-phosphate. ATP + D-Fructose <=> ADP + D-Fructose 6-phosphate (R00760, EC 2.7.1.1). Catalysed by hexokinase: CIMG_00997, CIMG_04401, CIMG_05829.
  D-Fructose <=> D-Fructose 1-phosphate. ATP + D-Fructose <=> ADP + D-Fructose 1-phosphate (R00866, EC 2.7.1.3). Catalysed by ketohexokinase: CIMG_03621.
  D-Fructose 1-phosphate <=> Glycerone phosphate. D-Fructose 1-phosphate <=> Glycerone phosphate + D-Glyceraldehyde (R02568, EC 4.1.2.13). Catalysed by fructose-bisphosphate aldolase, class II: CIMG_03654, CIMG_05755.
  alpha-D-Glucose <=> beta-D-Glucose (R01602, EC 5.1.3.3). Catalysed by aldose 1-epimerase: CIMG_02063, CIMG_03489.
  beta-D-Glucose <=> beta-D-Glucose 6-phosphate. ATP + beta-D-Glucose <=> ADP + beta-D-Glucose 6-phosphate (R01600, EC 2.7.1.1). Catalysed by hexokinase: CIMG_00997, CIMG_04401, CIMG_05829.
  alpha-D-Glucose <=> Dextrin. Dextrin + H2O <=> D-Glucose + Dextrin (R01791, EC 3.2.1.3). Catalysed by glucoamylase: CIMG_01553.
  CTP <=> CMP. CTP + H2O <=> CMP + Diphosphate (R00515, EC 3.6.1.-). Catalysed by nucleoside triphosphate pyrophosphatase: CIMG_03133.
  Cytidine <=> Uridine. Cytidine + H2O <=> Uridine + Ammonia (R01878, EC 3.5.4.5). Catalysed by cytidine deaminase: CIMG_02312.
  Uridine <=> Uracil. Uridine + H2O <=> Uracil + D-Ribose (R01080, EC 3.2.2.3). Catalysed by uridine nucleosidase: CIMG_03920.
  Malonate <=> Malonyl-CoA. ATP + Malonate + CoA <=> AMP + Diphosphate + Malonyl-CoA (R12300, EC 6.2.1.76, 6.2.1.-). Catalysed by malonyl-CoA/methylmalonyl-CoA synthetase: CIMG_05890, CIMG_08112.
  Uracil <=> Pseudouridine 5'-phosphate. Uracil + D-Ribose 5-phosphate <=> Pseudouridine 5'-phosphate + H2O (R01055, EC 4.2.1.70). Catalysed by pseudouridylate synthase / pseudouridine kinase: CIMG_01015.
  CMP <=> Cytidine. ATP + Cytidine <=> ADP + CMP (R00513, EC 2.7.1.48). Catalysed by uridine kinase: CIMG_00747.
  CMP <=> Cytidine. UTP + Cytidine <=> UDP + CMP (R00516). Catalysed by uridine kinase: CIMG_00747.
  CMP <=> Cytidine. GTP + Cytidine <=> GDP + CMP (R00517, EC 2.7.1.48). Catalysed by uridine kinase: CIMG_00747.
  CMP <=> Cytidine. dATP + Cytidine <=> dADP + CMP (R01548). Catalysed by uridine kinase: CIMG_00747.
  CMP <=> Cytidine. dGTP + Cytidine <=> dGDP + CMP (R02091). Catalysed by uridine kinase: CIMG_00747.
  CMP <=> Cytidine. dCTP + Cytidine <=> dCDP + CMP (R02371). Catalysed by uridine kinase: CIMG_00747.
  CMP <=> Cytidine. dUTP + Cytidine <=> dUDP + CMP (R02372). Catalysed by uridine kinase: CIMG_00747.
  CTP <=> CDP. CTP + H2O <=> CDP + Orthophosphate (R00569, EC 3.6.1.5). Catalysed by Golgi apyrase: CIMG_00679.
  CDP <=> CMP. ATP + CMP <=> ADP + CDP (R00512, EC 2.7.4.14). Catalysed by UMP-CMP kinase: CIMG_07499, CIMG10052.
  CDP <=> CMP. CDP + H2O <=> CMP + Orthophosphate (R00514, EC 3.6.1.5). Catalysed by Golgi apyrase: CIMG_00679.
  UTP <=> UDP. UTP + H2O <=> UDP + Orthophosphate (R00159, EC 3.6.1.5). Catalysed by Golgi apyrase: CIMG_00679.
  dUDP <=> dUMP. ATP + dUMP <=> ADP + dUDP (R02098, EC 2.7.4.9). Catalysed by dTMP kinase: CIMG_06556.
  dUMP <=> dCMP. dCMP + H2O <=> dUMP + Ammonia (R01663, EC 3.5.4.12). Catalysed by dCMP deaminase: CIMG_04268.
  D-Proline <=> 1-Pyrroline-2-carboxylate. D-Proline + Oxygen <=> 1-Pyrroline-2-carboxylate + Hydrogen peroxide (R02894, EC 1.4.3.3). Catalysed by D-amino-acid oxidase: CIMG_05805, CIMG_08541, CIMG_09124.
  Cadaverine <=> 5-Aminopentanal. Cadaverine + H2O + Oxygen <=> 5-Aminopentanal + Ammonia + Hydrogen peroxide (R06740, EC 1.4.3.21). Catalysed by primary-amine oxidase: CIMG_00216, CIMG_01680, CIMG_03782, CIMG_06108, CIMG_06868.
  (S)-2,3,4,5-Tetrahydropyridine-2-carboxylate <=> L-Pipecolate. L-Pipecolate + Oxygen <=> (S)-2,3,4,5-Tetrahydropyridine-2-carboxylate + Hydrogen peroxide (R02204, EC 1.5.3.7). Catalysed by sarcosine oxidase / L-pipecolate oxidase: CIMG_03554.
  D-Serine <=> Pyruvate. D-Serine <=> Pyruvate + Ammonia (R00221, EC 4.3.1.18). Catalysed by D-serine ammonia-lyase: CIMG_06887.
  L-Serine <=> Dehydroalanine. L-Serine <=> Dehydroalanine + H2O (R00590, EC 4.3.1.17). Catalysed by L-serine/L-threonine ammonia-lyase: CIMG_05728.
  L-Serine <=> L-Cysteine. L-Serine + Hydrogen sulfide <=> L-Cysteine + H2O (R00891, EC 4.2.1.22). Catalysed by cystathionine beta-synthase: CIMG_00957, CIMG_05649, CIMG_06088.
  L-Serine <=> 5,10-Methylenetetrahydromethanopterin. L-Serine + 5,6,7,8-Tetrahydromethanopterin <=> 5,10-Methylenetetrahydromethanopterin + Glycine + H2O (R09099, EC 2.1.2.1). Catalysed by glycine hydroxymethyltransferase: CIMG_00924, CIMG_01885.
  UDP-N-acetyl-alpha-D-glucosamine <=> Chitin. UDP-N-acetyl-alpha-D-glucosamine + Chitin <=> UDP + Chitin (R02335, EC 2.4.1.16). Catalysed by chitin synthase: CIMG_05021, CIMG_05022, CIMG_05598, CIMG_05647, CIMG_06862, CIMG_08655, CIMG_08766.
  Chitin <=> N-Acetyl-D-glucosamine. Chitin + H2O <=> N-Acetyl-D-glucosamine + Chitin (R01206, EC 3.2.1.14). Catalysed by chitinase: CIMG_00348, CIMG_02795, CIMG_03822, CIMG_04750, CIMG_04761, CIMG_05250, CIMG_07348, CIMG07387 (CIMG_11964).
  Chitosan <=> D-Glucosaminide. Chitosan + H2O <=> D-Glucosaminide + Chitosan (R02833, EC 3.2.1.132). Catalysed by chitosanase: CIMG_09773.
  Chitin <=> Chitobiose. Chitin + H2O <=> Chitobiose + Chitin (R02334, EC 3.2.1.14). Catalysed by chitinase: CIMG_00348, CIMG_02795, CIMG_03822, CIMG_04750, CIMG_04761, CIMG_05250, CIMG_07348, CIMG07387.
  Chitobiose <=> N-Acetyl-D-glucosamine. Chitobiose + H2O <=> 2 N-Acetyl-D-glucosamine (R00022, EC 3.2.1.52). Catalysed by beta-N-acetylhexosaminidase: CIMG_07558, CIMG04407 (CIMG_11309); hexosaminidase: CIMG_01104, CIMG_04978, CIMG_11625.
  Uroporphyrinogen I <=> Coproporphyrinogen I. Uroporphyrinogen I <=> Coproporphyrinogen I + 4 CO2 (R04972, EC 4.1.1.37). Catalysed by uroporphyrinogen decarboxylase: CIMG_04886.
  Heme <=> Cytochrome c. Cytochrome c <=> Apocytochrome c + Heme (R02480, EC 4.4.1.17). Catalysed by cytochrome c heme-lyase: CIMG_04155, CIMG_08537.
  Heme <=> Heme O. Heme + H2O + trans,trans-Farnesyl diphosphate <=> Heme O + Diphosphate (R07411, EC 2.5.1.141). Catalysed by heme o synthase: CIMG_08854.
  Heme O <=> Heme A. Heme O + H2O + 2 Acceptor <=> Heme A + 2 Reduced acceptor (R07412, EC 1.17.99.9). Catalysed by heme a synthase: CIMG_01309.
  L-Proline <=> Hydroxyproline. L-Proline + 2-Oxoglutarate + Oxygen <=> Hydroxyproline + Succinate + CO2 (R01252, EC 1.14.11.2). Catalysed by prolyl 4-hydroxylase: CIMG_09826.
  Hydroxyproline <=> L-1-Pyrroline-3-hydroxy-5-carboxylate. Hydroxyproline + NAD+ <=> L-1-Pyrroline-3-hydroxy-5-carboxylate + NADH + H+ (R03291, EC 1.5.1.2). Catalysed by pyrroline-5-carboxylate reductase: CIMG_05390.
  Hydroxyproline <=> L-1-Pyrroline-3-hydroxy-5-carboxylate. Hydroxyproline + NADP+ <=> L-1-Pyrroline-3-hydroxy-5-carboxylate + NADPH + H+ (R03293, EC 1.5.1.2). Catalysed by pyrroline-5-carboxylate reductase: CIMG_05390.
  alpha-D-Ribose 1-phosphate <=> D-Ribose 5-phosphate (R01057, EC 5.4.2.2). Catalysed by phosphoglucomutase: CIMG_03640, CIMG_05512.
  UMP <=> UTP. UTP + H2O <=> UMP + Diphosphate (R00662, EC 3.6.1.-). Catalysed by nucleoside triphosphate pyrophosphatase: CIMG_03133.
  UMP <=> Uracil. UMP + Diphosphate <=> Uracil + 5-Phospho-alpha-D-ribose 1-diphosphate (R00966, EC 2.4.2.9). Catalysed by uracil phosphoribosyltransferase: CIMG_06349, CIMG_09512.
  UMP <=> Uridine. UTP + Uridine <=> UDP + UMP (R00967). Catalysed by uridine kinase: CIMG_00747.
  UMP <=> Uridine. GTP + Uridine <=> GDP + UMP (R00968, EC 2.7.1.48). Catalysed by uridine kinase: CIMG_00747.
  UMP <=> Uridine. ITP + Uridine <=> IDP + UMP (R00970). Catalysed by uridine kinase: CIMG_00747.
  UMP <=> Uridine. dGTP + Uridine <=> dGDP + UMP (R01880). Catalysed by uridine kinase: CIMG_00747.
  UMP <=> Uridine. dTTP + Uridine <=> dTDP + UMP (R02097). Catalysed by uridine kinase: CIMG_00747.
  UMP <=> Uridine. dCTP + Uridine <=> dCDP + UMP (R02327). Catalysed by uridine kinase: CIMG_00747.
  UMP <=> Uridine. dUTP + Uridine <=> dUDP + UMP (R02332). Catalysed by uridine kinase: CIMG_00747.
  Riboflavin <=> FMN. FMN + H2O <=> Riboflavin + Orthophosphate (R00548, EC 3.1.3.2). Catalysed by acid phosphatase: CIMG_03046, CIMG_10043; low molecular weight phosphotyrosine protein phosphatase: CIMG05596.
  Thiamin diphosphate <=> Thiamin triphosphate. Thiamin diphosphate + ADP <=> Thiamin triphosphate + AMP (R11319, EC 2.7.4.3). Catalysed by adenylate kinase: CIMG_02525.
  1-Phosphatidyl-D-myo-inositol <=> Inositol 1-phosphate. 1-Phosphatidyl-D-myo-inositol + H2O <=> Inositol 1-phosphate + 1,2-Diacyl-sn-glycerol (R03332, EC 3.1.4.11, 3.1.4.3, 4.6.1.13). Catalysed by phospholipase C: CIMG_00518; 1-phosphatidylinositol phosphodiesterase: CIMG_01631; phosphatidylinositol phospholipase C, delta: CIMG_06831.
  Inositol 1-phosphate <=> myo-Inositol. Inositol 1-phosphate + H2O <=> myo-Inositol + Orthophosphate (R01185, EC 3.1.3.25). Catalysed by myo-inositol-1(or 4)-monophosphatase: CIMG_08486.
  myo-Inositol + CDP-diacylglycerol <=> 1-Phosphatidyl-D-myo-inositol. CDP-diacylglycerol + myo-Inositol <=> CMP + 1-Phosphatidyl-D-myo-inositol (R01802, EC 2.7.8.11). Catalysed by CDP-diacylglycerol--inositol 3-phosphatidyltransferase: CIMG_03104.
  1-Phosphatidyl-D-myo-inositol <=> 1-Phosphatidyl-1D-myo-inositol 3-phosphate. ATP + 1-Phosphatidyl-D-myo-inositol <=> ADP + 1-Phosphatidyl-1D-myo-inositol 3-phosphate (R03362, EC 2.7.1.137). Catalysed by phosphatidylinositol 3-kinase: CIMG_06770.
  1-Phosphatidyl-D-myo-inositol <=> 1-Phosphatidyl-1D-myo-inositol 4-phosphate. 1-Phosphatidyl-1D-myo-inositol 4-phosphate + H2O <=> 1-Phosphatidyl-D-myo-inositol + Orthophosphate (R11680, EC 3.1.3.-). Catalysed by phosphatidylinositol 4-phosphatase: CIMG_08787.
  1-Phosphatidyl-1D-myo-inositol 4-phosphate <=> 1-Phosphatidyl-D-myo-inositol 4,5-bisphosphate. 1-Phosphatidyl-D-myo-inositol 4,5-bisphosphate + H2O <=> 1-Phosphatidyl-1D-myo-inositol 4-phosphate + Orthophosphate (R04404, EC 3.1.3.36). Catalysed by inositol polyphosphate 5-phosphatase INPP5B/F: CIMG_06157; synaptojanin: CIMG_07466.
  (GlcN)1 (Ino(acyl)-P)1 (Man)3 (EtN)1 (P)1 <=> (GlcN)1 (Ino(acyl)-P)1 (Man)4 (EtN)1 (P)1. Dolichyl phosphate D-mannose + G00149 <=> Dolichyl phosphate + G00140 (R07129, EC 2.4.1.-). Catalysed by GPI mannosyltransferase 4: CIMG_06201.
  (GlcN)1 (Ino(acyl)-P)1 (Man)4 (EtN)1 (P)1 <=> (GlcN)1 (Ino(acyl)-P)1 (Man)4 (EtN)2 (P)2. Phosphatidylethanolamine + G00140 <=> 1,2-Diacyl-sn-glycerol + G00141 (R05923, EC 2.7.-.-). Catalysed by GPI ethanolamine phosphate transferase 2/3 subunit F: CIMG_00201; GPI ethanolamine phosphate transferase 3 subunit O: CIMG_10218.
  (GlcN)1 (Ino(acyl)-P)1 (Man)4 (EtN)2 (P)2 <=> (GlcN)1 (Ino(acyl)-P)1 (Man)4 (EtN)3 (P)3. Phosphatidylethanolamine + G00141 <=> 1,2-Diacyl-sn-glycerol + G00151 (R05924, EC 2.7.-.-). Catalysed by GPI ethanolamine phosphate transferase 2/3 subunit F: CIMG_00201; ethanolamine phosphate transferase 2 subunit G: CIMG02576.
  Menaquinone <=> Menaquinol. Menaquinone + H+ + NADH <=> Menaquinol + NAD+ (R02964, EC 1.6.5.2). Catalysed by NAD(P)H dehydrogenase (quinone): CIMG_04756.
  4-Hydroxybenzoate <=> Benzoate. Benzoate + [Reduced NADPH---hemoprotein reductase] + Oxygen <=> 4-Hydroxybenzoate + [Oxidized NADPH---hemoprotein reductase] + H2O (R01295, EC 1.14.14.92). Catalysed by benzoate 4-monooxygenase: CIMG_09108.
  2-Polyprenyl-6-methoxyphenol <=> 2-Polyprenyl-6-methoxy-1,4-benzoquinone. 2-Polyprenyl-6-methoxyphenol + Oxygen <=> 2-Polyprenyl-6-methoxy-1,4-benzoquinone + H2O (R08773, EC 1.14.13.-). Catalysed by 4-hydroxy-3-polyprenylbenzoate 5-hydroxylase / 2-methoxy-6-polyprenylphenol 4-hydroxylase: CIMG_00622.
  2-Polyprenyl-6-methoxy-1,4-benzoquinone <=> 2-Polyprenyl-3-methyl-6-methoxy-1,4-benzoquinone. 2-Polyprenyl-6-methoxy-1,4-benzoquinone + S-Adenosyl-L-methionine <=> 2-Polyprenyl-3-methyl-6-methoxy-1,4-benzoquinone + S-Adenosyl-L-homocysteine (R08774). Catalysed by 2-methoxy-6-polyprenyl-1,4-benzoquinol methylase: CIMG_01356.
  2-Polyprenyl-3-methyl-6-methoxy-1,4-benzoquinone <=> 2-Polyprenyl-3-methyl-5-hydroxy-6-methoxy-1,4-benzoquinone. 2-Polyprenyl-3-methyl-6-methoxy-1,4-benzoquinone + Reduced acceptor + Oxygen <=> 2-Polyprenyl-3-methyl-5-hydroxy-6-methoxy-1,4-benzoquinone + Acceptor + H2O (R08775, EC 1.14.13.-). Catalysed by 3-demethoxyubiquinol 3-hydroxylase: CIMG_05595.
  L-Homocysteine <=> L-Methionine. S-Methyl-L-methionine + L-Homocysteine <=> 2 L-Methionine (R11063, EC 2.1.1.10). Catalysed by homocysteine S-methyltransferase: CIMG06640 (CIMG_11788).
  alpha,alpha-Trehalose <=> D-Glucose. alpha,alpha-Trehalose + H2O <=> 2 D-Glucose (R00010, EC 3.2.1.28). Catalysed by alpha,alpha-trehalase: CIMG_01994.
  UDP-glucose <=> alpha,alpha'-Trehalose 6-phosphate. UDP-glucose + alpha-D-Glucose 6-phosphate <=> UDP + alpha,alpha'-Trehalose 6-phosphate (R02737, EC 2.4.1.15). Catalysed by trehalose 6-phosphate synthase: CIMG_01731; trehalose 6-phosphate synthase/phosphatase: CIMG_02047.
  alpha,alpha'-Trehalose 6-phosphate <=> alpha,alpha-Trehalose. alpha,alpha'-Trehalose 6-phosphate + H2O <=> alpha,alpha-Trehalose + Orthophosphate (R02778, EC 3.1.3.12). Catalysed by trehalose 6-phosphate synthase/phosphatase: CIMG_02047.
  Cellobiose <=> D-Glucose. Cellobiose + H2O <=> 2 D-Glucose (R00306, EC 3.2.1.21). Catalysed by beta-glucosidase: CIMG_01363, CIMG_03888, CIMG_10097.
  Cellodextrin <=> Cellobiose. Cellodextrin + (n-2) H2O <=> (n-2) D-Glucose + Cellobiose (R02887, EC 3.2.1.21). Catalysed by beta-glucosidase: CIMG_01363, CIMG_03888, CIMG_10097.
  UDP-glucose <=> 1,3-beta-D-Glucan. UDP-glucose + 1,3-beta-D-Glucan <=> UDP + 1,3-beta-D-Glucan (R03118, EC 2.4.1.34). Catalysed by 1,3-beta-glucan synthase: CIMG_01753.
  1,3-beta-D-Glucan <=> D-Glucose. 1,3-beta-D-Glucan + H2O <=> D-Glucose + 1,3-beta-D-Glucan (R00308, EC 3.2.1.58). Catalysed by glucan 1,3-beta-glucosidase: CIMG_01205, CIMG_03175, CIMG_06979.
  beta-D-Glucoside <=> D-Glucose. beta-D-Glucoside + H2O <=> D-Glucose + ROH (R03527, EC 3.2.1.21). Catalysed by beta-glucosidase: CIMG_01363, CIMG_03888, CIMG_10097.
  D-Glucuronolactone <=> D-Glucarate. D-Glucuronolactone + NAD+ + 2 H2O <=> D-Glucarate + NADH + H+ (R02957, EC 1.2.1.3). Catalysed by aldehyde dehydrogenase (NAD+): CIMG_08871, CIMG_09637, CIMG_09805.
  O-Succinyl-L-homoserine <=> 2-Oxobutanoate. O-Succinyl-L-homoserine + H2O <=> 2-Oxobutanoate + Succinate + Ammonia (R00999, EC 2.5.1.48). Catalysed by cystathionine gamma-synthase: CIMG_02107, CIMG_03169.
  O-Succinyl-L-homoserine <=> L-Homocysteine. O-Succinyl-L-homoserine + Hydrogen sulfide <=> L-Homocysteine + Succinate (R01288, EC 2.5.1.48). Catalysed by cystathionine gamma-synthase: CIMG_02107, CIMG_03169.
  Indole-3-acetaldehyde <=> Indole-3-acetate. Indole-3-acetaldehyde + NAD+ + H2O <=> Indole-3-acetate + NADH + H+ (R02678, EC 1.2.1.3). Catalysed by aldehyde dehydrogenase (NAD+): CIMG_08871, CIMG_09637, CIMG_09805.
  (Indol-3-yl)acetamide <=> Indole-3-acetate. (Indol-3-yl)acetamide + H2O <=> Indole-3-acetate + Ammonia (R03096, EC 3.5.1.4). Catalysed by amidase: CIMG_01159, CIMG_01867, CIMG_02374, CIMG_02627, CIMG_05773, CIMG_07331, CIMG_07571, CIMG_10176, CIMG_12411.
  3-Indoleacetonitrile <=> Indole-3-acetate. 3-Indoleacetonitrile + 2 H2O <=> Indole-3-acetate + Ammonia (R03093, EC 3.5.5.1). Catalysed by nitrilase: CIMG_10233.
  L-Formylkynurenine <=> Formylanthranilate. L-Formylkynurenine + H2O <=> Formylanthranilate + L-Alanine (R03936, EC 3.7.1.3). Catalysed by kynureninase: CIMG_04357.
  Anthranilate <=> L-Kynurenine. L-Kynurenine + H2O <=> Anthranilate + L-Alanine (R00987, EC 3.7.1.3). Catalysed by kynureninase: CIMG_04357.
  L-Kynurenine <=> 4-(2-Aminophenyl)-2,4-dioxobutanoate. L-Kynurenine + 2-Oxoglutarate <=> 4-(2-Aminophenyl)-2,4-dioxobutanoate + L-Glutamate (R01956, EC 2.6.1.7). Catalysed by kynurenine aminotransferase: CIMG_01500.
  3-Hydroxyanthranilate <=> Cinnavalininate. 2 3-Hydroxyanthranilate + 4 Oxygen <=> Cinnavalininate + 2 Superoxide + 2 Hydrogen peroxide + 2 H+ (R02670, EC 1.11.1.6). Catalysed by catalase: CIMG_04336, CIMG_10158.
  Nicotinate D-ribonucleotide <=> Nicotinate. Nicotinate D-ribonucleotide + Diphosphate + ADP + Orthophosphate <=> Nicotinate + 5-Phospho-alpha-D-ribose 1-diphosphate + ATP + H2O + H+ (R01724, EC 6.3.4.21). Catalysed by nicotinate phosphoribosyltransferase: CIMG_08086.
  Nicotinate D-ribonucleotide <=> Deamino-NAD+. Deamino-NAD+ + H2O <=> AMP + Nicotinate D-ribonucleotide (R03004, EC 3.6.1.22). Catalysed by NAD+ diphosphatase: CIMG_06522.
  Nicotinate D-ribonucleotide <=> Nicotinate D-ribonucleoside. Nicotinate D-ribonucleotide + H2O <=> Nicotinate D-ribonucleoside + Orthophosphate (R03346, EC 3.1.3.-). Catalysed by IMP and pyridine-specific 5'-nucleotidase: CIMG_08882; pyrimidine and pyridine-specific 5'-nucleotidase: CIMG_05027.
  Nicotinate D-ribonucleoside <=> Nicotinate. Nicotinate D-ribonucleoside + Orthophosphate <=> Nicotinate + alpha-D-Ribose 1-phosphate + H+ (R02295, EC 2.4.2.1). Catalysed by purine-nucleoside phosphorylase: CIMG_02566.
  Nicotinate D-ribonucleoside <=> Nicotinate. Nicotinate D-ribonucleoside + H2O <=> Nicotinate + D-Ribose (R10046, EC 3.2.2.3). Catalysed by uridine nucleosidase: CIMG_03920.
  Nicotinate D-ribonucleotide <=> Nicotinate D-ribonucleoside. Nicotinate D-ribonucleotide + ADP <=> Nicotinate D-ribonucleoside + ATP (R03347, EC 2.7.1.173). Catalysed by nicotinamide/nicotinate riboside kinase: CIMG_01490.
  NAD+ <=> NADP+. ATP + NAD+ <=> ADP + NADP+ (R00104, EC 2.7.1.23). Catalysed by NAD+ kinase: CIMG_00170, CIMG_09288.
  NAD+ <=> Nicotinamide. NAD+ + Histone N6-acetyl-L-lysine + H2O <=> Nicotinamide + Histone-L-lysine + O-Acetyl-ADP-ribose + H+ (R10633, EC 2.3.1.286). Catalysed by NAD-dependent protein deacetylase SIR2: CIMG_00999, CIMG_01641, CIMG_08957; NAD-dependent protein deacetylase/lipoamidase sirtuin 4: CIMG_04717; NAD-dependent protein deacetylase sirtuin 5: CIMG_01201.
  NAD+ <=> Nicotinamide. NAD+ + Protein N6-acetyl-L-lysine + H2O <=> Nicotinamide + Protein lysine + O-Acetyl-ADP-ribose + H+ (R10634, EC 2.3.1.286). Catalysed by NAD-dependent protein deacetylase SIR2: CIMG_00999, CIMG_01641, CIMG_08957; NAD-dependent protein deacetylase/lipoamidase sirtuin 4: CIMG_04717; NAD-dependent protein deacetylase sirtuin 5: CIMG_01201.
  NAD+ <=> NADP+. NADPH + NAD+ + H+ <=> NADP+ + NADH + H+ (R13176, EC 7.1.1.1). Catalysed by proton-translocating NAD(P)+ transhydrogenase: CIMG_07049.
  dGDP <=> dGTP. dGTP + Pyruvate <=> dGDP + Phosphoenolpyruvate (R01858, EC 2.7.1.40). Catalysed by pyruvate kinase: CIMG_08032.
  dGDP <=> dGMP. ATP + dGMP <=> ADP + dGDP (R02090, EC 2.7.4.8). Catalysed by guanylate kinase: CIMG_07197.
  dCDP <=> dCMP. ATP + dCMP <=> ADP + dCDP (R01665, EC 2.7.4.14). Catalysed by UMP-CMP kinase: CIMG_07499, CIMG10052.
  Links Enzyme N6-(lipoyl)lysine + 4-Methyl-2-oxopentanoate and [Dihydrolipoyllysine-residue (2-methylpropanoyl)transferase] S-(3-methylbutanoyl)dihydrolipoyllysine. 4-Methyl-2-oxopentanoate + Enzyme N6-(lipoyl)lysine <=> [Dihydrolipoyllysine-residue (2-methylpropanoyl)transferase] S-(3-methylbutanoyl)dihydrolipoyllysine + CO2 (R01702, EC 1.2.4.4). Catalysed by 2-oxoisovalerate dehydrogenase E1 component subunit alpha: CIMG_01357; 2-oxoisovalerate dehydrogenase E1 component subunit beta: CIMG_01166.
  Formate <=> CO2. Formate + NAD+ <=> H+ + CO2 + NADH (R00519, EC 1.17.1.9). Catalysed by formate dehydrogenase: CIMG_02650.
  Formate <=> Oxalate. Oxalate <=> Formate + CO2 (R00522, EC 4.1.1.2). Catalysed by oxalate decarboxylase: CIMG_04107.
  Oxalate <=> Oxalyl-CoA. ATP + Oxalate + CoA <=> AMP + Diphosphate + Oxalyl-CoA (R01558, EC 6.2.1.8). Catalysed by oxalate---CoA ligase: CIMG_04118.
  4-Guanidinobutanamide <=> 4-Guanidinobutanoate. 4-Guanidinobutanamide + H2O <=> 4-Guanidinobutanoate + Ammonia (R03180, EC 3.5.1.4). Catalysed by amidase: CIMG_01159, CIMG_01867, CIMG_02374, CIMG_02627, CIMG_05773, CIMG_07331, CIMG_07571, CIMG_10176, CIMG_12411.
  4-Guanidinobutanoate <=> 4-Aminobutanoate. L-Arginine + 4-Aminobutanoate <=> L-Ornithine + 4-Guanidinobutanoate (R01989, EC 2.1.4.1). Catalysed by glycine amidinotransferase: CIMG_06186.
  D-Arginine <=> 5-Guanidino-2-oxopentanoate. D-Arginine + H2O + Oxygen <=> 5-Guanidino-2-oxopentanoate + Ammonia + Hydrogen peroxide (R02923, EC 1.4.3.3). Catalysed by D-amino-acid oxidase: CIMG_05805, CIMG_08541, CIMG_09124.
  Pyridoxal phosphate <=> Pyridoxamine phosphate. Pyridoxamine phosphate + H2O + Oxygen <=> Pyridoxal phosphate + Ammonia + Hydrogen peroxide (R00277, EC 1.4.3.5). Catalysed by pyridoxamine 5'-phosphate oxidase: CIMG_00683, CIMG_00702.
  Pyridoxamine phosphate <=> Pyridoxamine. ATP + Pyridoxamine <=> ADP + Pyridoxamine phosphate (R02493, EC 2.7.1.35). Catalysed by pyridoxine kinase: CIMG_04791.
  D-Gluconic acid <=> D-Glucono-1,5-lactone. D-Glucono-1,5-lactone + H2O <=> D-Gluconic acid (R01519, EC 3.1.1.17). Catalysed by gluconolactonase: CIMG_06231.
  D-Gluconic acid <=> 6-Phospho-D-gluconate. ATP + D-Gluconic acid <=> ADP + 6-Phospho-D-gluconate (R01737, EC 2.7.1.12). Catalysed by gluconokinase: CIMG_01633.
  2-Dehydro-3-deoxy-D-gluconate <=> (4S)-4,6-Dihydroxy-2,5-dioxohexanoate. 2-Dehydro-3-deoxy-D-gluconate + NAD+ <=> (4S)-4,6-Dihydroxy-2,5-dioxohexanoate + NADH + H+ (R01542, EC 1.1.1.127). Catalysed by 2-dehydro-3-deoxy-D-gluconate 5-dehydrogenase: CIMG_01545, CIMG_03188.
  O-Phospho-L-serine <=> L-Cysteine. O-Phospho-L-serine + Hydrogen sulfide <=> L-Cysteine + Orthophosphate (R07274, EC 2.5.1.47). Catalysed by cysteine synthase: CIMG_04274, CIMG_06430.
  Thiamine <=> 5-(2-Hydroxyethyl)-4-methylthiazole + 4-Amino-5-hydroxymethyl-2-methylpyrimidine. Thiamine + H2O <=> 4-Amino-5-hydroxymethyl-2-methylpyrimidine + 5-(2-Hydroxyethyl)-4-methylthiazole + H+ (R02133, EC 3.5.99.2). Catalysed by hydroxymethylpyrimidine/phosphomethylpyrimidine kinase / thiaminase: CIMG_07892.
  4-Amino-5-aminomethyl-2-methylpyrimidine <=> 4-Amino-5-hydroxymethyl-2-methylpyrimidine. 4-Amino-5-aminomethyl-2-methylpyrimidine + H2O <=> 4-Amino-5-hydroxymethyl-2-methylpyrimidine + Ammonia (R09993, EC 3.5.99.2). Catalysed by hydroxymethylpyrimidine/phosphomethylpyrimidine kinase / thiaminase: CIMG_07892.
  Androstenedione <=> 5alpha-Androstane-3,17-dione. 5alpha-Androstane-3,17-dione + NADP+ <=> Androstenedione + NADPH + H+ (R10242, EC 1.3.1.22). Catalysed by 3-oxo-5-alpha-steroid 4-dehydrogenase 3 / polyprenol reductase: CIMG_03924.
  Estrone <=> Estradiol-17beta. Estradiol-17beta + NAD+ <=> Estrone + NADH + H+ (R02352, EC 1.1.1.62). Catalysed by 17beta-estradiol 17-dehydrogenase / very-long-chain 3-oxoacyl-CoA reductase: CIMG_08188, CIMG04755 (CIMG_11390).
  Estriol <=> 16alpha-Hydroxyestrone. Estriol + NAD+ <=> 16alpha-Hydroxyestrone + NADH + H+ (R04681, EC 1.1.1.62). Catalysed by 17beta-estradiol 17-dehydrogenase / very-long-chain 3-oxoacyl-CoA reductase: CIMG_08188, CIMG04755.

Name of this pathway: Metabolic pathways - Coccidioides immitis
KEGG pathway cim01100
